MetaCyc:traumatin and (Z)-3-hexen-1-yl acetate biosynthesis in an organism or community that the file does not name
Subsystem of Model Exported from COBRA Toolbox (emilpaulitz/PCM), a genome-scale metabolic model of an organism or community that the file does not name. It holds 3 reactions and 3 genes.

- O2, oxygen [chloroplast] + [FA0101] FA 18:3(9Z,12Z,15Z) [chloroplastMembrane] + 0.381636 prot_G00369 [chloroplast] => [FA0200] FA 18:3;O2 [(9Z,11E,15Z)-(13S)-Hydroperoxyoctadeca-9,11,15-trienoate] [chloroplastMembrane]. 13-lipoperoxidase (EC 1.13.11.12), encoded by ATBla_1_1G60030.
- O2, oxygen [chloroplast] + [FA0101] FA 18:3(9Z,12Z,15Z) [chloroplastMembrane] + 0.382405 prot_G00382 [chloroplast] => [FA0200] FA 18:3;O2 [(9Z,11E,15Z)-(13S)-Hydroperoxyoctadeca-9,11,15-trienoate] [chloroplastMembrane]. 13-lipoperoxidase (EC 1.13.11.12), encoded by ATBla_1_1G64760.
- O2, oxygen [chloroplast] + [FA0101] FA 18:3(9Z,12Z,15Z) [chloroplastMembrane] + 0.372331 prot_G00869 [chloroplast] => [FA0200] FA 18:3;O2 [(9Z,11E,15Z)-(13S)-Hydroperoxyoctadeca-9,11,15-trienoate] [chloroplastMembrane]. 13-lipoperoxidase (EC 1.13.11.12), encoded by ATBla_1_3G41240.